Generated from BioCyc Pathway/Genome Database (bernardnguyen/RetSynth): nevadensin biosynthesis
Organism: an organism or community that the file does not name
4 reactions and 2 genes.

1. RXN-14639, EC 2.1.1.-
   S-adenosyl-L-methionine + 8-hydroxy-salvigenin -> H+ + S-adenosyl-L-homocysteine + gardenin B  (CCO-CYTOSOL)
   Genes: G-16063

2. RXN-14655, EC 1.14.11.-
   gardenin B + 2-oxoglutarate + oxygen -> nevadensin + formaldehyde + succinate + CO2  (CCO-CYTOSOL)

3. RXN-14656, EC 1.14.11.-
   8-hydroxy-salvigenin + 2-oxoglutarate + oxygen -> pilosin + formaldehyde + succinate + CO2  (CCO-CYTOSOL)

4. RXN-14635, EC 2.1.1.-
   pilosin + S-adenosyl-L-methionine -> H+ + S-adenosyl-L-homocysteine + nevadensin  (CCO-CYTOSOL)
   Genes: (G-16063) or (G-16062)